AGORA2 Leptotrichia wadei DSM 19758: Sulfur metabolism
Organism: Leptotrichia wadei DSM 19758
4 reactions and 6 genes.
Reactions are grouped by the subsystem they have in other AGORA2 strains.

1. Sulfite reductase (ferredoxin), EC 1.8.7.1
   3 Oxidized ferredoxin + 3 H2O + Hydrogen sulfide <-> 3 Reduced ferredoxin + 2 H+ + Sulfite  (cytoplasm)
   Genes: B055_RS0110480

2. AMP,sulfite:(FAD) oxidoreductase, EC 1.8.99.2
   AMP + FAD + 2 H+ + Sulfite <-> 5-adenylyl sulfate(2-) + FADH2  (cytoplasm)
   Genes: B055_RS0110465 and B055_RS0110470

3. Sulfate adenyltransferase, EC 2.7.7.4
   ATP + GTP + H2O + sulfate -> 5-adenylyl sulfate(2-) + GDP + phosphate + Diphosphate  (cytoplasm)
   Genes: B055_RS11955 and B055_RS0110460

4. Thioredoxin reductase (EC 1.8.1.9)
   H+ + NADPH + Oxidized thioredoxin <-> NADP+ + Reduced thioredoxin  (cytoplasm)
   Genes: B055_RS0109680

Genes: B055_RS0110465, B055_RS0110470, B055_RS0110480, B055_RS11955, B055_RS0110460, B055_RS0109680